One subsystem of Mergem of Model Exported from COBRA Toolbox translated to bigg (mergem v1.1.0) (felipeg210303/Bacillus_GEMs_Paper), a genome-scale metabolic model of Bacillus subtilis subsp. subtilis str. 168: 5 reactions and 6 genes.
The model file names no subsystems; reactions are grouped by the subsystem or pathway that their identifiers have in BiGG, VMH, KEGG or MetaCyc, so a group may be only a fragment of its pathway.

1. trans-3-Chloro-2-propene-1-ol:NAD+oxidoreductase
   trans-3-Chloroallylaldehyde + H+|h+ + NADH|DPNH|Nicotinamide adenine dinucleotide - reduced|Nicotinamideadeninedinucleotide-reduced|nadh → trans-3-Chloro-2-propene-1-ol + H2O|Water|HO-|OH-|h2o + NAD+|NAD|Nicotinamide adenine dinucleotide|DPN|Diphosphopyridine nucleotide|Nadide|Nicotinamideadeninedinucleotide|nad  (unknown or cytosol or extracellular)
   Genes: adhB or gbsB

2. rxn03552
   trans-3-Chloroallylaldehyde + H2O|Water|HO-|OH-|h2o ⇌ trans-3-Chloroacrylicacid + 2 H+|h+  (unknown or cytosol or extracellular)
   Genes: dhaS or ywdH or aldY or aldX

3. cis-3-chloro-2-propene-1-ol:NAD+oxidoreductase
   cis-3-Chloroallylaldehyde + H+|h+ + NADH|DPNH|Nicotinamide adenine dinucleotide - reduced|Nicotinamideadeninedinucleotide-reduced|nadh → cis-3-Chloro-2-propene-1-ol + H2O|Water|HO-|OH-|h2o + NAD+|NAD|Nicotinamide adenine dinucleotide|DPN|Diphosphopyridine nucleotide|Nadide|Nicotinamideadeninedinucleotide|nad  (unknown or cytosol or extracellular)
   Genes: adhB or gbsB

4. rxn06890
   cis-3-Chloroallylaldehyde + H2O|Water|HO-|OH-|h2o ⇌ cis-3-Chloroacrylicacid + 2 H+|h+  (unknown or cytosol or extracellular)
   Genes: dhaS or ywdH or aldY or aldX

5. Chloroacetaldehyde:NAD+oxidoreductase
   Chloroacetaldehyde + H2O|Water|HO-|OH-|h2o + NAD+|NAD|Nicotinamide adenine dinucleotide|DPN|Diphosphopyridine nucleotide|Nadide|Nicotinamideadeninedinucleotide|nad → Chloroacetic acid|Chloroethanoic acid + H+|h+ + NADH|DPNH|Nicotinamide adenine dinucleotide - reduced|Nicotinamideadeninedinucleotide-reduced|nadh  (unknown or cytosol or extracellular)
   Genes: dhaS or ywdH or aldY or aldX

Genes: adhB, gbsB, dhaS, ywdH, aldY, aldX

Subsystem: Chloroalkane and chloroalkene degradation